CoA synthesis in Escherichia coli 96 0939
Subsystem of AGORA2 Escherichia coli 96 0939, a genome-scale metabolic model of Escherichia coli 96 0939, version 2.01. It holds 13 reactions and 12 genes.

- ATP + pantetheine <=> ADP + H+ + Pantetheine 4-phosphate in the cytosol. ATP:Pantothenate 4-Phosphotransferase (EC 2.7.1.33), encoded by 1005412.3.4990_7.peg.
- ATP + H+ + Pantetheine 4-phosphate => Dephospho-CoA + Diphosphate in the cytosol. Phosphopantetheine Adenylyltransferase (Ec 2.7.7.3), encoded by 1005412.3.4582_15.peg.
- ATP + Dephospho-CoA => ADP + CoA + H+ in the cytosol. Dephospho Coenzyme A Kinase (EC 2.7.1.24), encoded by 1005412.3.272_12.peg.
- 2-Dehydropantoate <=> 3-methyl-2-oxobutanoate + formaldehyde in the cytosol. 2 dehydropantoate formaldehyde lyase 3 methyl 2 oxobutanoate forming, encoded by BE40_RS01845.
- 3-methyl-2-oxobutanoate + H2O + 5,10-Methylenetetrahydrofolate => 2-Dehydropantoate + 5,6,7,8-Tetrahydrofolate in the cytosol. 3-methyl-2-oxobutanoate hydroxymethyltransferase (EC 2.1.2.11), encoded by 1005412.3.304.peg.
- 2-Dehydropantoate + H+ + NADPH => NADP+ + (R)-Pantoate in the cytosol. 2-dehydropantoate 2-reductase (EC 1.1.1.169), encoded by 1005412.3.680.peg.
- beta-alanine + ATP + (R)-Pantoate => AMP + H+ + (R)-Pantothenate + Diphosphate in the cytosol. pantothenate synthase (EC 6.3.2.1), encoded by 1005412.3.303.peg.
- ATP + (R)-Pantothenate => D-4-Phosphopantothenate + ADP + H+ in the cytosol. Pantothenate Kinase (EC 2.7.1.33), encoded by 1005412.3.4990_7.peg.
- D-4-Phosphopantothenate + ATP + L-cysteine => N-((R)-4-Phosphopantothenoyl)-L-cysteine + AMP + H+ + Diphosphate in the cytosol. Phosphopantothenate-Cysteine Ligase (EC 6.3.2.-, 6.3.2.5), encoded by BE40_RS03825.
- N-((R)-4-Phosphopantothenoyl)-L-cysteine + H+ => CO2 + Pantetheine 4-phosphate in the cytosol. Phosphopantothenoylcysteine Decarboxylase (EC 4.1.1.36), encoded by 1005412.3.4587.peg.
- D-4-Phosphopantothenate + CTP + L-cysteine => N-((R)-4-Phosphopantothenoyl)-L-cysteine + CMP + H+ + Diphosphate in the cytosol. (R)-4-Phosphopantothenate:L-Cysteine Ligase Ec:6.3.2.5, encoded by 1005412.3.4587.peg.
- apoprotein + CoA => acyl carrier protein + H+ + adenosine 3,5-bismonophosphate(4-) in the cytosol. acyl-carrier protein synthase (EC 2.7.8.7), encoded by BE40_RS18895 or BE40_RS08970.
- acyl carrier protein + H2O => apoprotein + H+ + Pantetheine 4-phosphate in the cytosol. [acyl-carrier-protein] phosphodiesterase (EC 3.1.4.14), encoded by BE40_RS22090.